AGORA2 Escherichia coli KTE67: Unassigned
Organism: Escherichia coli KTE67
5 reactions and 8 genes.

reaction | equation | compartment | EC | gene rule | PMID
r0318i: Propanoate:CoA ligase (AMP-forming) irreversible | ATP + H+ + Propionate -> Propinol adenylate + Diphosphate | cytosol | - | WP_000078223.1 or A1U7_RS20070 | -
r0220: Propinol Adenylate:Coa Ligase (AMP-Forming) Ec:6.2.1.17 Ec:6.2.1.1 | Propinol adenylate + CoA <-> AMP + H+ + Propanoyl-CoA | cytosol | 6.2.1.17 | WP_000078223.1 or A1U7_RS20070 | -
r0339: ATP:(R)-Glycerate 3-Phosphotransferase Ec:2.7.1.31 | ATP + D-glycerate -> 3-Phospho-D-glycerate + ADP + H+ | cytosol | 2.7.1.31 | (WP_001304820.1 or A1U7_RS15975) or (A1U7_RS10750 or WP_001443142.1 or A1U7_RS06505) | -
r0422: Isocitrate:NADP+ Oxidoreductase (Decarboxylating) Ec:1.1.1.42 | Isocitrate + NADP+ <-> oxalatosuccinate(3-) + H+ + NADPH | cytosol | 1.1.1.42 | A1U7_RS13060 | -
r0082: Oxalosuccinate:NADP+ Oxidoreductase (Decarboxylating) Ec:1.1.1.42 | oxalatosuccinate(3-) + H+ -> 2-Oxoglutarate + CO2 | cytosol | 1.1.1.42 | A1U7_RS13060 | -

Genes: A1U7_RS13060, WP_000078223.1, A1U7_RS20070, WP_001304820.1, A1U7_RS15975, A1U7_RS10750, WP_001443142.1, A1U7_RS06505